One subsystem of Gut microbiome atlas model msp_0243, a genome-scale metabolic model of [Clostridium] sp. CAG:253 (metagenomic species pangenome msp_0243): 10 reactions.
The model file names no subsystems; reactions are grouped by the subsystem or pathway that their identifiers have in BiGG, VMH, KEGG or MetaCyc, so a group may be only a fragment of its pathway.

1. ATP:4-amino-5-hydroxymethyl-2-methylpyrimidine 5-phosphotransferase, EC 2.7.1.49
   ATP + Toxopyrimidine → ADP + 4-Amino-5-phosphomethyl-2-methylpyrimidine  (cytosol)

2. ATP:4-amino-2-methyl-5-phosphomethylpyrimidine phosphotransferase, EC 2.7.4.7
   ATP + 4-Amino-5-phosphomethyl-2-methylpyrimidine ⇌ ADP + 4-Amino-2-methyl-5-diphosphomethylpyrimidine  (cytosol)

3. 2-Methyl-4-amino-5-hydroxymethylpyrimidine-diphosphate:4-methyl-5-, EC 2.5.1.3
   H+ + 4-Methyl-5--2-phosphoethyl-thiazole + 4-Amino-2-methyl-5-diphosphomethylpyrimidine ⇌ PPi + Thiamine phosphate  (cytosol)

4. thiamin phosphatase, extracellular, EC 3.1.3.-, 3.1.3.2
   H2O + Thiamine phosphate → Phosphate + H+ + Thiamin  (cytosol)

5. ATP:thiamin pyrophosphotransferase, EC 2.7.6.2
   ATP + Thiamin → AMP + TPP  (cytosol)

6. Thiamin diphosphate phosphohydrolase, EC 3.6.1.15
   H2O + TPP → Phosphate + H+ + Thiamine phosphate  (cytosol)

7. ATP:thiamin pyrophosphotransferase, EC 2.7.4.15, 2.7.6.2
   ATP + TPP ⇌ ADP + Thiamin triphosphate  (cytosol)

8. ATP:4-methyl-5-(2-hydroxyethyl)-thiazole 2-phosphotransferase, EC 2.7.1.50
   ATP + 4-Methyl-5--2-hydroxyethyl-thiazole → ADP + 4-Methyl-5--2-phosphoethyl-thiazole  (cytosol)

9. 1-Deoxy-D-xylulose-5-phosphate pyruvate-lyase (carboxylating), EC 2.2.1.7
   Pyruvate + H+ + Glyceraldehyde3-phosphate → CO2 + 1-deoxy-D-xylulose5-phosphate  (cytosol)

10. L-cysteine:[ThiI] sulfurtransferase, EC 2.8.1.7
   L-Cysteine + C15811 ⇌ L-Alanine + C15812  (cytosol)

Subsystem: Thiamine metabolism